Microcystis_aeruginosa_DIANCHI905_net_KBase_model (jackmeersman/ComputationalBiologyResearch): Glycerophospholipid metabolism
Organism: Microcystis aeruginosa FACHB-905 = DIANCHI905
7 reactions and 5 genes.
The model file names no subsystems; reactions are grouped by the subsystem or pathway that their identifiers have in BiGG, VMH, KEGG or MetaCyc, so a group may be only a fragment of its pathway.

reaction | equation | compartment | EC | gene rule | PMID
rxn00758_c0: sn-Glycero-3-phosphocholine glycerophosphohydrolase | H2O + Glycerophosphocholine => H+ + Glycerol-3-phosphate + Choline | cytosol_0 | 3.1.4.2, 3.1.4.46 | kb|g.25797.CDS.3337 | -
rxn00612_c0: sn-Glycerol-3-phosphate:NADP+ 2-oxidoreductase | NADP + Glycerol-3-phosphate <=> NADPH + H+ + Glycerone-phosphate | cytosol_0 | 1.1.1.94 | ((kb|g.25797.CDS.2532)) or ((kb|g.25797.CDS.2532)) | -
rxn00611_c0: sn-Glycerol-3-phosphate:NAD+ 2-oxidoreductase | NAD + Glycerol-3-phosphate <=> NADH + H+ + Glycerone-phosphate | cytosol_0 | 1.1.1.8, 1.1.1.94 | ((kb|g.25797.CDS.2532)) or ((kb|g.25797.CDS.2532)) | -
rxn06098_c0: Phosphatidylcholine:sterol O-acyltransferase | Sterol + Lecithin <=> 2-Lysolecithin + Steryl ester | cytosol_0 | 2.3.1.43 | kb|g.25797.CDS.3741 | -
rxn01479_c0: CTP:ethanolamine-phosphate cytidylyltransferase | CTP + Phosphoethanolamine <=> PPi + CDPethanolamine | cytosol_0 | 2.7.7.14 | kb|g.25797.CDS.2460 | -
rxn01073_c0: sn-Glycero-3-phosphoethanolamine glycerophosphohydrolase | H2O + Glycerophosphoethanolamine => H+ + Glycerol-3-phosphate + Aminoethanol | cytosol_0 | 3.1.4.2, 3.1.4.46 | kb|g.25797.CDS.3337 | -
rxn00539_c0: ethanolamine ammonia lyase acetaldehyde forming | Aminoethanol => NH3 + Acetaldehyde | cytosol_0 | 4.3.1.7 | kb|g.25797.CDS.4171 | -

Genes: kb|g.25797.CDS.4171, kb|g.25797.CDS.2532, kb|g.25797.CDS.3337, kb|g.25797.CDS.3741, kb|g.25797.CDS.2460